SRR9274948.asm1 (Gibbons-Lab/2021_microbiome_course_data), a genome-scale metabolic model of an organism or community that the file does not name: subsystems with one or two reactions
The model file names no subsystems; reactions are grouped by the subsystem or pathway that their identifiers have in BiGG, VMH, KEGG or MetaCyc, so a group may be only a fragment of its pathway.

1 2 Propanediol Catabolism
1. R Propane 1 2 diol dehydratase
   (R)-Propane-1,2-diol -> H2O + Propanal  (cytosol)

Pantothenate and CoA biosynthesis
1. 2-dehydropantoate formaldehyde-lyase (3-methyl-2-oxobutanoate-forming), EC 2.1.2.11, 4.1.2.12
   2-Dehydropantoate <-> 3-Methyl-2-oxobutanoate + Formaldehyde  (cytosol)

Ubiquinone and other terpenoid-quinone biosynthesis
1. 2 succinyl 6 hydroxy 2 4 cyclohexadiene 1 carboxylate synthase, EC 2.2.1.9, 2.5.1.64, 4.1.1.71, 4.1.3.-, 4.2.99.20
   2-Oxoglutarate + H+ + Isochorismate <-> 2-Succinyl-6-hydroxy-2,4-cyclohexadiene-1-carboxylate + CO2 + Pyruvate  (cytosol)
2. R05611
   All-trans-Heptaprenyl diphosphate + Isopentenyl diphosphate -> All-trans-Octaprenyl diphosphate + Diphosphate  (cytosol)

Aromatic Compounds Degradation, B Ketoadipate pathway
1. 3-oxoadipate CoA-transferase, EC 2.8.3.6
   3-Oxoadipate + Succinyl-CoA -> 3-Oxoadipyl-CoA + Succinate  (cytosol)

Benzoate degradation
1. 3-oxoadipyl-CoA thiolase, EC 2.3.1.16, 2.3.1.174
   CoA + 3-Oxoadipyl-CoA -> Acetyl-CoA + Succinyl-CoA  (cytosol)

Urea cycle and metabolism of amino groups
1. 4-Aminobutyraldehyde:NAD+ oxidoreductase, EC 1.2.1.3
   4-Aminobutanal + H2O + NADP+ <-> 4-Aminobutanoate + 2 H+ + NADPH  (cytosol)
   Genes: k141_40_31

Aromatic Acid Breakdown
1. Aldehyde dehydrogenase  4 hydroxyphenylacetaldehyde  NAD, EC 1.2.1.53
   4-Hydroxyphenylacetaldehyde + H2O + NAD+ <-> 4-Hydroxyphenylacetate + 2 H+ + NADH  (cytosol)
   Genes: k141_40_31

Aminosugars metabolism
1. Phosphoacetylglucosamine mutase, EC 5.4.2.3
   N-Acetyl-D-glucosamine 6-phosphate <-> N-Acetyl-D-glucosamine 1-phosphate  (cytosol)
   Genes: k141_62_23

Selenoamino acid metabolism
1. O3-Acetyl-L-serine acetate-lyase (adding hydrogen sulfide), cytosol, EC 2.5.1.47
   O-Acetyl-L-serine + Selenide -> Acetate + Selenocysteine  (cytosol)
   Genes: k141_62_54
2. Selenocysteine lyase (nadph)
   NADPH + Selenocysteine -> L-Alanine + NADP+ + Selenide  (cytosol)
   Genes: k141_42_71

Alternate Carbon, Butanediol Metabolism
1. Acetoin dehydrogenase
   R Acetoin + CoA + NAD+ -> Acetaldehyde + Acetyl-CoA + H+ + NADH  (cytosol)
   Genes: k141_42_106

Pyruvate Met
1. Acylphosphatase (2), EC 3.6.1.7
   Acetyl phosphate + H2O -> Acetate + H+ + Phosphate  (cytosol)
   Genes: k141_52_43

aminophosphonate metabolism
1. 2 aminoethylphosphonate pyruvate transaminase, EC 2.6.1.37
   2-Aminoethylphosphonate + Pyruvate -> Phosphonoacetaldehyde + L-Alanine + H+  (cytosol)

Coenzymes and prosthetic groups
1. 4 amino 5 hydroxymethyl 2 methylpyrimidine synthetase
   5-amino-1-(5-phospho-D-ribosyl)imidazole + H2O -> 4-Amino-5-hydroxymethyl-2-methylpyrimidine + Glycolaldehyde + 0.5 O2 + Phosphate  (cytosol)
   Genes: k141_33_145

Amino acid metabolism: Cysteine and Methionine metabolism
1. O-aceytlhomoserine thiol lyase
   O Acetyl L homoserine + Hydrogen sulfide -> Acetate + L-Homocysteine + H+  (cytosol)
   Genes: k141_19_10

IMP Biosynthesis
1. Phosphoribosylaminoimidazole carboxylase, EC 4.1.1.21
   5-amino-1-(5-phospho-D-ribosyl)imidazole + CO2 <-> 5-amino-1-(5-phospho-D-ribosyl)imidazole-4-carboxylate + H+  (cytosol)
   Genes: k141_40_25 or k141_40_26 or (k141_40_25 and k141_40_26)

Stickland Reaction
1. Branched-chain-amino-acid transaminase
   (S)-3-Methyl-2-oxopentanoate + L-Glutamate <-> 2-Oxoglutarate + L-Isoleucine  (cytosol)
   Genes: k141_42_88
2. D-alanine transaminase, EC 2.6.1.21
   2-Oxoglutarate + D-Alanine <-> D-Glutamate + Pyruvate  (cytosol)
   Genes: k141_66_70

Glycerolipid metabolism
1. Alcohol dehydrogenase  glycerol  NADP, EC 1.1.1.2, 1.1.1.21, 1.1.1.372, 1.1.1.72
   D-Glyceraldehyde + H+ + NADPH <-> Glycerol + NADP+  (cytosol)
   Genes: k141_23_5 or k141_40_43 or k141_47_151 or k141_47_59 or k141_52_45 or k141_63_57
2. D-Glyceraldehyde dehydrogenase, EC 1.2.1.3
   D-Glyceraldehyde + H2O + NAD+ -> (R)-Glycerate + 2 H+ + NADH  (cytosol)
   Genes: k141_40_31

Lysine degradation
1. ALDH_1
   H2O + (S)-Methylmalonate semialdehyde + NAD+ <-> 2 H+ + Methylmalonate + NADH  (cytosol)
2. GCDH
   Glutaryl-CoA mitochondria <-> Crotonoyl-CoA + CO2 + H+  (cytosol)

Other Amino Acid Metabolism
1. Amidase, EC 3.5.1.4
   Acetamide + H2O -> Acetate + Ammonium  (cytosol)
   Genes: k141_22_62
2. Choline dehydrogenase, EC 1.1.1.1
   Choline + NAD+ -> Betaine aldehyde + H+ + NADH  (cytosol)
   Genes: k141_47_151 or k141_47_59

Phenylalanine, tyrosine and tryptophan biosynthesis
1. Anthranilate synthase 2, EC 4.1.3.27
   Chorismate + Ammonium -> Anthranilate + H2O + H+ + Pyruvate  (cytosol)
   Genes: k141_10_8 or k141_54_21 or (k141_10_8 and k141_54_21)

beta-Alanine metabolism
1. B alanine pyruvate aminotransferase, EC 2.6.1.18
   Beta-Alanine + Pyruvate <-> L-Alanine + Malonate semialdehyde  (cytosol)
   Genes: k141_17_14

Cofactor and Prosthetic Group Biosynthesis, Pantothenate and CoA Biosynthesis
1. ATP:pantetheine-4'-phosphate adenylyltransferase, EC 2.7.7.3
   ATP + H+ + Pantetheine 4'-phosphate -> Dephospho-CoA + Diphosphate  (cytosol)
   Genes: k141_61_6

Cell Envelope Biosynthesis, Cellulose Metabolism
1. Beta glucosidase  periplasmic
   Cellobiose + H2O -> 2 D-Glucose  (periplasm)
   Genes: k141_20_31

Other function
1. Choline dehydrogenase  FAD dependent, EC 1.1.99.1
   Choline + FAD -> Betaine aldehyde + FADH2  (cytosol)
   Genes: k141_47_182

Carbon metabolism
1. MNXR26399
   Carbon monoxide + 2 Oxidized ferredoxin + H2O <-> CO2 + 2 Reduced ferredoxin + 2 H+  (cytosol)

Alternate Carbon and Nitrogen source, Ectoine Metabolism
1. DABA aminotransferase
   L-2,4-Diaminobutanoate + 2-Oxoglutarate + H+ <-> L-Aspartate 4-semialdehyde + L-Glutamate  (cytosol)
   Genes: k141_17_14

One carbon pool by folate
1. Dihydrofolate reductase (NAD+), EC 1.5.1.3
   7,8-Dihydrofolate + H+ + NADH -> NAD+ + 5,6,7,8-Tetrahydrofolate  (cytosol)
   Genes: k141_47_142
2. Glycine cleavage complex, EC 2.1.2.10
   S Aminomethyldihydrolipoylprotein CH6NS2X + 5,6,7,8-Tetrahydrofolate -> Dihydrolipolprotein H2S2X + 5,10-Methylenetetrahydrofolate + Ammonium  (cytosol)

Alternate Carbon, Ascorbate and Aldarate Metabolism
1. 2 5 diketo D gluconate reductase
   2,5-diketo-D-gluconate + H+ + NADPH -> 2-Dehydro-D-gluconate + NADP+  (cytosol)
   Genes: k141_52_45
2. Glucoronate dehydrogenase
   D-Glucuronate + H2O + NAD+ <-> D-Glucarate + 2 H+ + NADH  (cytosol)

Alternate Carbon and Nitrogen source, D Amino acids Metabolism
1. Methionine racemase
   L-Methionine <-> D-Methionine  (cytosol)

NAD Metabolism
1. Deamino-NAD+ nucleotidohydrolase, EC 3.6.1.22, 3.6.1.9
   Deamino-NAD+ + H2O -> AMP + 2 H+ + Nicotinate D-ribonucleotide  (cytosol)
   Genes: k141_65_18
2. Nicotinate-mononucleotide adenylyltransferase, EC 6.3.5.1
   ATP + Deamino-NAD+ + L-Glutamine + H2O -> AMP + L-Glutamate + H+ + NAD+ + Diphosphate  (cytosol)
   Genes: k141_0_14

Pyrimidine catabolism
1. Dihydrouracil dehydrogenase (NADP), EC 1.3.1.2
   5,6-dihydrouracil + NADP+ <-> H+ + NADPH + Uracil  (cytosol)
   Genes: k141_63_40 or (k141_41_77 and k141_63_40)

Methionine Salvage
1. Enolase-phosphatase E1, EC 3.1.3.77
   2,3-diketo-5-methylthio-1-phosphopentane + H2O -> 1,2-Dihydroxy-5-(methylthio)pent-1-en-3-one + Phosphate  (cytosol)

Membrane bioenergetics
1. FMN reductase  NADPH dependent
   FMN C17H19N4O9P + H+ + NADPH -> Flavin mononucleotide reduced C17H21N4O9P + NADP+  (cytosol)

Cholesterol metabolism
1. Farnesyltranstransferase, EC 2.5.1.29
   Farnesyl diphosphate + Isopentenyl diphosphate -> Geranylgeranyl diphosphate + Diphosphate  (cytosol)
   Genes: k141_33_131 or k141_66_75
2. Hydroxymethylglutaryl CoA synthase, EC 2.3.3.10
   Acetoacetyl-CoA + Acetyl-CoA + H2O -> CoA + H+ + Hydroxymethylglutaryl CoA  (cytosol)

Energy Production and Conversion
1. Glyceraldehyde-3-phosphate dehydrogenase
   Glyceraldehyde 3-phosphate + NAD+ + Phosphate -> 3-Phospho-D-glyceroyl phosphate + NADH + H+  (cytosol)
   Genes: k141_66_139
2. D-ribulokinase (reversible)
   ATP + D-Ribulose -> ADP + D-Ribulose 5-phosphate + H+  (cytosol)

Glucan Metabolism
1. Glucan hydrolysis by beta-1,4- and beta-1,3 glucosidase
   Beta-1,3/1,4-glucan (Barley, n=4, Glc beta1->3,4 Glc) + 3 H2O -> 4 D-Glucose  (cytosol)
   Genes: k141_20_31 or k141_20_53
2. Glucan hydrolysis by beta-1,4- and beta-1,3 glucosidase
   Beta-1,3/1,4-glucan (Barley, n=6, Glc beta1->3,4 Glc) + 5 H2O -> 6 D-Glucose  (cytosol)
   Genes: k141_20_31 or k141_20_53

Glutathione metabolism
1. Glutathione peridoxase, EC 1.11.1.9
   2 Reduced glutathione + Hydrogen peroxide -> Oxidized glutathione + 2 H2O  (cytosol)
   Genes: k141_17_7

Hydrogen production
1. Bidirectional [NiFe] Hydrogenase, EC 1.12.1.3, 1.12.1.5
   H+ + NADPH <-> Hydrogen + NADP+  (cytosol)

Lipids
1. 3 hydroxyacyl CoA dehydrogenase
   3-Hydroxy-2-methylpropanoate + NAD+ -> H+ + S Methylmalonate semialdehyde + NADH  (cytosol)
2. B-ketoacyl synthetase (n-C14:0), EC 2.3.1.41
   Acetyl-CoA + 17 H+ + 6 Malonyl CoA + 12 NADPH -> 6 CO2 + 7 CoA + 5 H2O + 12 NADP+ + Tetradecanoate (n-C14:0)  (cytosol)
   Genes: k141_41_41

Phenylacetyl-CoA pathway
1. 3-hydroxyadipyl-CoA dehydrogenase
   (3S)-3-Hydroxyadipyl-CoA -> Hydrogen + 3-Oxoadipyl-CoA  (cytosol)
   Genes: k141_33_91

Sulfite metabolism
1. 3-Mercaptopyruvate:Cyanide Sulfurtransferase
   Mercaptopyruvate + Sulfite -> Pyruvate + Thiosulfate  (cytosol)

Citrate cycle (TCA cycle)
1. Isocitrate dehydrogenase (NAD), EC 1.1.1.286, 1.1.1.41
   Isocitrate + NAD+ <-> 2-Oxoglutarate + CO2 + NADH  (cytosol)
   Genes: k141_65_14

Fatty acid elongation
1. B-ketoacyl synthetase (palmitate, n-C16:0), EC 2.3.1.41, 2.3.1.85
   Acetyl-CoA + 20 H+ + 7 Malonyl CoA + 14 NADPH -> 7 CO2 + 8 CoA + 6 H2O + Hexadecanoate (n-C16:0) + 14 NADP+  (cytosol)
   Genes: k141_41_41

L-alpha-aminoadipic acid (L-AAA) biosynthesis
1. R00457
   2-Oxoglutarate + L-Lysine <-> L 2 Aminoadipate 6 semialdehyde + L-Glutamate  (cytosol)

Laminarine Metabolism
1. Laminaribiase
   H2O + Laminaribiose -> 2 D-Glucose  (cytosol)
   Genes: k141_20_31 or k141_20_53

Mannan Metabolism
1. Mannase
   H2O + Mannotriose (beta-1,4) -> D-Mannose + Mannobiose (beta-1,4)  (cytosol)
2. Mannase
   H2O + Mannobiose (beta-1,4) -> 2 D-Mannose  (cytosol)

Terpenoid backbone biosynthesis
1. MECDPDH4E
   2-C-methyl-D-erythritol 2,4-cyclodiphosphate + Reduced ferredoxin + H+ <-> Oxidized ferredoxin + 1-hydroxy-2-methyl-2-(E)-butenyl 4-diphosphate + H2O  (cytosol)
   Genes: k141_33_128
2. 2C-methyl-D-erythritol 2,4 cyclodiphosphate dehydratase
   2-C-methyl-D-erythritol 2,4-cyclodiphosphate + NADPH -> 1-hydroxy-2-methyl-2-(E)-butenyl 4-diphosphate + H2O + NADP+  (cytosol)
   Genes: k141_33_128

Inositol phosphate metabolism
1. 1D-myo-inositol-3-phosphate lyase (isomerizing), EC 5.5.1.4
   D-Glucose 6-phosphate <-> 1D-myo-Inositol 3-phosphate  (cytosol)
2. 1D-myo-Inositol 3-phosphate phosphohydrolase, EC 3.1.3.25
   H2O + 1D-myo-Inositol 3-phosphate -> Myo-Inositol + Phosphate  (cytosol)
   Genes: k141_33_14

Propanoate metabolism
1. (S)-Methylmalonate semialdehyde:NAD+ oxidoreductase (CoA-propanoylating), EC 1.2.1.27
   CoA + (S)-Methylmalonate semialdehyde + NAD+ -> CO2 + NADH + Propanoyl-CoA  (cytosol)
2. Propionyl-CoA carboxylase, EC 6.4.1.3
   ATP + Bicarbonate + Propanoyl-CoA -> ADP + H+ + (S)-Methylmalonyl-CoA + Phosphate  (cytosol)
   Genes: k141_47_8 or (k141_47_7 and k141_47_8)

Mannitol Metabolism
1. Mannitol dehydrogenase (fructose), EC 1.1.1.11, 1.1.1.67
   D-Mannitol + NAD+ -> D-Fructose + H+ + NADH  (cytosol)
   Genes: k141_47_51
2. Mannitol dehydrogenase, EC 1.1.1.255
   D-Mannitol + NAD+ <-> H+ + D-Mannose + NADH  (cytosol)
   Genes: k141_47_51

Sulfur metabolism
1. Metanesulfonate reductase  NADPH2, EC 1.8.2.2
   Methanethiol + 3 H2O + 3 NADP+ <-> 4 H+ + Methanesulfonate + 3 NADPH  (cytosol)
2. PAPSSH, EC 3.6.2.2
   2 H+ + Adenosine 3',5'-bisphosphate + Sulfate <-> H2O + 3'-Phosphoadenylyl sulfate  (cytosol)

Channel-type facilitator
1. Nitrite transport, extracellular
   Nitrite [cytosol] <-> Nitrite [extracellular space]
2. Cation Diffusion Facilitator (Cdf) Tcdb:2.A.4.2.3
   Zinc [extracellular space] -> Zinc [cytosol]
   Genes: k141_20_43 or k141_66_53

Other
1. Ammomnium proton dissociation
   H+ + Ammonia <-> Ammonium  (cytosol)
   Genes: none (spontaneous)

NO3 transport
1. Nitrate transport, extracellular
   Nitrate [extracellular space] <-> Nitrate [cytosol]

Biomass and maintenance functions
1. Nucleoside-triphosphatase (ATP), EC 3.6.1.15, 3.6.1.3, 3.6.1.5, 3.6.1.8, 3.6.3.1, 3.6.3.10, 3.6.3.11, 3.6.3.12, 3.6.3.14, 3.6.3.15, 3.6.3.16, 3.6.3.17, 3.6.3.18, 3.6.3.19, 3.6.3.2, 3.6.3.20, 3.6.3.21, 3.6.3.22, 3.6.3.23, 3.6.3.24, 3.6.3.25, 3.6.3.26, 3.6.3.27, 3.6.3.28, 3.6.3.29, 3.6.3.3, 3.6.3.30, 3.6.3.31, 3.6.3.32, 3.6.3.33, 3.6.3.34, 3.6.3.35, 3.6.3.36, 3.6.3.37, 3.6.3.38, 3.6.3.39, 3.6.3.4, 3.6.3.40, 3.6.3.41, 3.6.3.42, 3.6.3.43, 3.6.3.44, 3.6.3.46, 3.6.3.47, 3.6.3.48, 3.6.3.49, 3.6.3.5, 3.6.3.50, 3.6.3.51, 3.6.3.52, 3.6.3.53, 3.6.3.54, 3.6.3.6, 3.6.3.7, 3.6.3.8, 3.6.3.9, 3.6.4.1, 3.6.4.10, 3.6.4.11, 3.6.4.12, 3.6.4.13, 3.6.4.2, 3.6.4.3, 3.6.4.4, 3.6.4.5, 3.6.4.6, 3.6.4.7, 3.6.4.8, 3.6.4.9
   ATP + H2O -> ADP + H+ + Phosphate  (cytosol)
   Genes: k141_41_48
2. ATP maintenance requirement, EC 3.6.1.15, 3.6.1.3, 3.6.1.5
   ATP + H2O -> ADP + H+ + Phosphate  (cytosol)

Nitrite metabolism
1. NTRARz
   Nitrate + Reduced thioredoxin -> H2O + Nitrite + Oxidized thioredoxin  (cytosol)
   Genes: k141_17_7

ORN transport
1. Ornithine transport via ABC system, EC 3.6.3.21
   ATP [cytosol] + H2O [cytosol] + Ornithine [extracellular space] -> ADP [cytosol] + H+ [cytosol] + Ornithine [cytosol] + Phosphate [cytosol]
   Genes: k141_33_108

TCA cycle
1. Pyruvate carboxylase, EC 6.4.1.1
   ATP + Bicarbonate + Pyruvate -> ADP + H+ + Oxaloacetate + Phosphate  (cytosol)
   Genes: k141_47_7
2. Pyruvate dehydrogenase (dihydrolipoamide dehydrogenase) reversible, EC 1.8.1.4
   Dihydrolipoamide + NAD+ -> H+ + Lipoamide + NADH  (cytosol)
   Genes: k141_40_83 or k141_47_105

Gluconeogenesis
1. Pyruvate dehydrogenase (lipoamide), EC 1.2.4.1
   H+ + Lipoamide + Pyruvate -> S-Acetyldihydrolipoamide + CO2  (cytosol)
   Genes: k141_47_105
2. Pyruvate dehydrogenase (dihydrolipoamide) reversible, EC 2.3.1.12, 2.3.1.168
   S-Acetyldihydrolipoamide + CoA <-> Acetyl-CoA + Dihydrolipoamide  (cytosol)

Phenylalanine metabolism
1. Phenethylamine oxidase, EC 1.4.3.21, 1.4.3.22, 1.4.3.4, 1.4.3.6
   H2O + O2 + Phenethylamine -> Hydrogen peroxide + Ammonium + Phenylacetaldehyde  (cytosol)

Aromatic Compounds Degradation, Phenylacetyl CoA Catabolom
1. Phenethylamine pqq  oxidoreductase  deaminating
   H2O + Phenethylamine + Pyrroloquinoline-quinone -> Ammonium + Phenylacetaldehyde + Reduced pyrroloquinoline-quinone  (periplasm)

Pyruvate metabolism/TCA Reactions
1. Phosphoenolpyruvate carboxylase
   Bicarbonate + Phosphoenolpyruvate -> Oxaloacetate + Phosphate  (cytosol)
   Genes: k141_6_2

Phosphonate and phosphate metabolism
1. PHHL2
   Phosphonoacetaldehyde + H2O + H+ + NAD+ -> NADH + Phosphonoacetate  (cytosol)
   Genes: k141_40_31
2. PHHL
   H2O + Phosphonoacetate <-> Acetate + 3 H+ + Phosphate  (cytosol)

Calvin cycle/Pentose phosphate pathway
1. Phosphoketolase (fructose-6-phosphate utilizing)
   D-Fructose 6-phosphate + Phosphate -> Acetyl phosphate + D-Erythrose 4-phosphate + H2O  (cytosol)
   Genes: k141_0_21

Inorganic polyphosphates metabolism
1. Polyphosphate utilization  GDP dependent
   47 GDP + Polyphosphate 50 -> 47 GTP + Inorganic triphosphate  (cytosol)
   Genes: k141_9_14
2. Polyphosphate kinase  PolyP synthesis
   47 ATP + Inorganic triphosphate <-> 47 ADP + Polyphosphate 50  (cytosol)
   Genes: k141_9_14

CoA Biosynthesis
1. 4'-Phosphopantothenate:L-cysteine ligase, EC 6.3.2.5
   D-4'-Phosphopantothenate + ATP + L-Cysteine -> N-((R)-4-Phosphopantothenoyl)-L-cysteine + AMP + H+ + Diphosphate  (cytosol)

Translation
1. Pseudouridylate synthase
   Alpha-D-Ribose 5-phosphate + Uracil -> H2O + Pseudouridine 5 phosphate  (cytosol)
   Genes: k141_33_154 or k141_62_36

Raffinose Metabolism
1. Raffinose hydrolyzing enzyme, EC 3.2.1.26
   H2O + Raffinose -> D-Fructose + Melibiose  (cytosol)
   Genes: k141_33_135

Alternate Carbon source
1. Raffinose hydrolase, EC 3.2.1.26
   H2O + Raffinose -> D-Fructose + Melibiose  (periplasm)
   Genes: k141_33_135

Oxidoreduction of electron transfer metabolites
1. Succinyl-coA reductase (NADPH), EC 1.2.1.76
   H+ + NADPH + Succinyl-CoA <-> CoA + NADP+ + Succinic semialdehyde  (cytosol)
   Genes: k141_47_59

Thiamin Biosynthesis
1. THZSN
   L-Cysteine + 1-deoxy-D-xylulose + L-Tyrosine -> 4-Hydroxy-benzyl alcohol + 4-Methyl-5-(2-hydroxyethyl)-thiazole + CO2 + H2O + 2 H+ + Ammonium + Pyruvate  (cytosol)
   Genes: k141_40_103

Aminosugar metabolism
1. UDP-N-acetyl-D-glucosamine 2-epimerase (Hydrolysis), EC 3.2.1.183, 5.1.3.14, 5.1.3.7
   H2O + UDP-N-acetyl-D-glucosamine <-> N-Acetyl-D-mannosamine + H+ + UDP  (cytosol)
   Genes: k141_47_195
2. UDP-N-acetylglucosamine 4-epimerase, EC 5.1.3.2, 5.1.3.7
   UDP-N-acetyl-D-glucosamine <-> UDP-N-acetyl-D-galactosamine  (cytosol)
   Genes: k141_47_121

Peptidoglycan Metabolism
1. UDP-N-acetylglucosamine-N-acetylmuramyl-(pentapeptide)pyrophosphoryl-undecaprenol N-acetylglucosamine transferase, EC 2.4.1.227
   Undecaprenyl-diphospho-N-acetylmuramoyl-L-alanyl-gamma-D-glutamyl-L-lysyl-D-alanyl-D-alanine + UDP-N-acetyl-D-glucosamine -> H+ + Undecaprenyl-diphospho-N-acetylmuramoyl-(N-acetylglucosamine)-L-alanyl-gamma-D-glutamyl-L-lysyl-D-alanyl-D-alanine + UDP  (cytosol)
   Genes: k141_52_13